# Mycolic acid biosynthesis - Salmonella enterica subsp. enterica serovar Typhimurium 798
KEGG pathway sef00074
Organism: Salmonella enterica subsp. enterica serovar Typhimurium 798 (Prokaryotes > Bacteria > Enterobacteria > Salmonella)
Derived from the reference map by orthology, which does not show that the pathway is active here.
Class: Metabolism > Lipid metabolism

Mycolic acids are alpha-alkyl, beta-hydroxy long-chain fatty acids, which are essential components of the cell walls of mycobacteria and related bacteria such as Nocardia and Rhodococcus. The structures of mycolic acids are composed of a meromycolic chain and an alpha-branch. Functional groups and carbon chain lengths vary depending on the genus, species and strain levels of bacteria. Corynebacteria also synthesize mycolic acids, called corynomycolic acids, which are shorter and less modified than mycobacterial mycolic acids. In mycobacteria, the biosynthetic pathway starts with de novo synthesis and elongation of fatty acids by FAS I and FAS II, respectively. FAS II products undergo further elongation, desaturation and modification to produce meromycolic acids, while carboxylation of very-long-chain acyl-CoA further elongated by FAS I yields carboxyacyl-CoA (alpha-branch). Mycolic beta-ketoester formed by condensation of the activated meromycolic chain and the carboxylated acyl chain, upon reduction, leads to the mature mycolate, TMM (trehalose monomycolate). Mycolyltransferase (Ag85) then catalyzes the transfer of a mycolate from TMM to the cell wall arabinogalactan and to other TMMs to form mAGP and TDM (trehalose dimycolate), respectively.

Reactions
Malonyl-CoA + Acyl-carrier protein => Malonyl-[acyl-carrier protein]. Malonyl-CoA + Acyl-carrier protein <=> CoA + Malonyl-[acyl-carrier protein] (R01626, EC 2.3.1.39). Catalysed by [acyl-carrier-protein] S-malonyltransferase: fabD (UMN798_1241).
Apo-[acyl-carrier protein] => Acyl-carrier protein. CoA + Apo-[acyl-carrier protein] <=> Adenosine 3',5'-bisphosphate + Acyl-carrier protein (R01625, EC 2.7.8.7). Catalysed by holo-[acyl-carrier protein] synthase: acpS (UMN798_2782); enterobactin synthetase component D / holo-[acyl-carrier protein] synthase: entD (UMN798_0633).

Other genes on the map
acpP (UMN798_1243): acyl carrier protein [K02078]
sipF (UMN798_3129): putative acyl carrier protein [K02078]
